A KEGG organism pathway
Organism: Neisseria musculi (Prokaryotes > Bacteria > Betaproteobacteria > Neisseria)
The steps and any description are KEGG's general ones. This genome's genes are matched to them by orthology.

## Reactions
Hydrogen sulfide => L-Cysteine. O-Acetyl-L-serine + Hydrogen sulfide <=> L-Cysteine + Acetate (R00897, EC 2.5.1.47). Catalysed by cysteine synthase: cysK (H7A79_0541).

This pathway is Sulfur cycle - Neisseria musculi.
KEGG pathway nmus01320
Class: Pathway map

## Modules complete in this genome
Cysteine biosynthesis, serine => cysteine (M00021)
